One subsystem of AGORA2 Cutibacterium acnes HL082PA1, a genome-scale metabolic model of Cutibacterium acnes HL082PA1, version 2.01: 18 reactions and 26 genes.

1. D-Arabinonate hydro-lyase
   D-Arabinonate ⇌ 2-Dehydro-3-deoxy-D-xylonate + H2O  (cytosol)
   Genes: WP_002515783.1

2. L-arabinose isomerase, EC 5.3.1.4
   L-arabinose ⇌ L-Ribulose  (cytosol)
   Genes: HMPREF9618_RS07650 or HMPREF9618_RS09730 or HMPREF9618_RS10810

3. GDP-L-galactose phosphorylase
   phosphate + GDP-L-galactose ⇌ D-galactopyranose 1-phosphate + GDP + H+  (cytosol)
   Genes: WP_002522771.1

4. L-Galactono-1,4-lactone:oxygen 3-oxidoreductase
   L-Galactono-1,4-lactone + O2 ⇌ L-ascorbate + Hydrogen peroxide + H+  (cytosol)
   Genes: WP_002547745.1 or WP_002523018.1

5. D-Galactono-1,4-lactone hydroxyacylhydrolase
   gamma-D-Galactonolactone + H2O ⇌ D-Galactonate + H+  (cytosol)
   Genes: WP_002524074.1

6. ATP:D-galacturonate 1-phosphotransferase
   ATP + D-Galacturonate ⇌ ADP + D-Galacturonate 1-phosphate  (cytosol)
   Genes: WP_002515978.1

7. glucuronate isomerase (D-glucuronate), EC 5.3.1.12
   D-glucuronate ⇌ D-Fructuronate  (cytosol)
   Genes: WP_002519772.1 or HMPREF9618_RS07510

8. Mannonate oxidoreductase, EC 1.1.1.57
   D-Mannonate + NAD+ ⇌ D-Fructuronate + H+ + NADH  (cytosol)
   Genes: HMPREF9618_RS07505

9. glucuronate isomerase (D-galacturonate), EC 5.3.1.12
   D-Galacturonate ⇌ D-Tagaturonate  (cytosol)
   Genes: HMPREF9618_RS07510 or WP_002519772.1

10. D-mannonate hydrolyase, EC 4.2.1.8
   D-Mannonate → 2-Dehydro-3-deoxy-D-gluconate + H2O  (cytosol)
   Genes: WP_002515832.1 or HMPREF9618_RS07500

11. 2-dehydro-3-deoxygluconokinase, EC 2.7.1.178, 2.7.1.45
   2-Dehydro-3-deoxy-D-gluconate + ATP → 2-Dehydro-3-deoxy-D-gluconate 6-phosphate + ADP + H+  (cytosol)
   Genes: HMPREF9618_RS09385

12. L-ribulose-5-phosphate 3-epimerase, EC 5.1.3.22, 5.-.-.-
   L-Ribulose 5-phosphate ⇌ L-Xylulose 5-phosphate  (cytosol)
   Genes: 765120.3.1788_38.peg

13. L-ribulose-phosphate 4-epimerase, EC 5.1.3.4
   L-Ribulose 5-phosphate ⇌ D-xylulose 5-phosphate(2-)  (cytosol)
   Genes: HMPREF9618_RS07490 or HMPREF9618_RS01520 or WP_002515754.1 or WP_002517932.1

14. UDP galactose:undecaprenyl-phosphate galactose phosphotransferase
   Undecaprenyl phosphate + UDP-D-galactose(2-) ⇌ alpha-D-Galactosyl-diphosphoundecaprenol + UMP  (cytosol)
   Genes: HMPREF9618_RS09280

15. UDP-glucose 4,6-hydro-lyase (UDP-4-dehydro-6-deoxy-D-glucose-forming)
   UDPglucose ⇌ H2O + UDP-4-dehydro-6-deoxy-D-glucose  (cytosol)
   Genes: HMPREF9618_RS07500 or WP_002515832.1

16. UDPglucoseNAD+ oxidoreductase, EC 1.1.1.22
   H2O + 2 NAD+ + UDPglucose ⇌ 3 H+ + 2 NADH + UDP-D-glucuronate  (cytosol)
   Genes: WP_002515177.1 or HMPREF9618_RS00200

17. UDPglucuronate 4-epimerase
   UDP-D-glucuronate ⇌ UDPgalacturonate  (cytosol)
   Genes: WP_002526303.1

18. xylose isomerase, EC 5.3.1.5
   aldehydo-D-xylose ⇌ D-xylulose  (cytosol)
   Genes: WP_002516362.1 or HMPREF9618_RS10550

Subsystem: Pentose and glucuronate interconversions